Galactose Degradation/Leloir Pathway (SMP0427938)

Organism: Bacteroides oleiciplenus YIT 12058
Category: Metabolite Pathway / Metabolic
Propagated by homology from SMP0000903

Description
The degradation of galactose, also known as Leloir pathway, requires 3 main enzymes once Beta-D-galactose has been converted to galactose through an Aldose-1-epimerase. These are: galactokinase , galactose-1-phosphate uridylyltransferase and UDP-glucose 4-epimerase. Beta-D-galactose can be uptaken from the environment through a galactose proton symporter. It can also be produced by lactose degradation involving a lactose permease to uptake lactose from the environment and a beta-galactosidase to turn lactose into Beta-D-galactose. Galactose is degraded through the following process: Beta-D-galactose is introduced into the cytoplasm through a galactose proton symporter, or it can be synthesized from an alpha lactose that is introduced into the cytoplasm through a lactose permease. Alpha lactose interacts with water through a beta-galactosidase resulting in a beta-D-glucose and beta-D-galactose. Beta-D-galactose is isomerized into D-galactose. D-Galactose undergoes phosphorylation through a galactokinase, hence producing galactose 1 phosphate. On the other side of the pathway, a gluose-1-phosphate (product of the interaction of alpha-D-glucose 6-phosphate with a phosphoglucomutase resulting in a alpha-D-glucose-1-phosphate, an isomer of Glucose 1-phosphate, or an isomer of Beta-D-glucose 1-phosphate) interacts with UTP and a hydrogen ion in order to produce a uridine diphosphate glucose. This is followed by the interaction of galactose-1-phosphate with an established amount of uridine diphosphate glucose through a galactose-1-phosphate uridylyltransferase, which in turn output a glucose-1-phosphate and a uridine diphosphate galactose. The glucose -1-phosphate is transformed into a uridine diphosphate glucose through UTP--glucose-1-phosphate uridylyltransferase. The product, uridine diphosphate glucose, can undergo a reversible reaction in which it can be turned into uridine diphosphategalactose through an UDP-glucose 4-epimerase, and so the cycle can keep going as long as more lactose or galactose is imported into the cell.